Pyrimidine catabolism in an organism or community that the file does not name
Subsystem of SRR9220398.asm1 (Gibbons-Lab/2021_microbiome_course_data), a genome-scale metabolic model of an organism or community that the file does not name. It holds 5 reactions and 2 genes.
The model file names no subsystems; reactions are grouped by the subsystem or pathway that their identifiers have in BiGG, VMH, KEGG or MetaCyc, so a group may be only a fragment of its pathway.

1. Dihydropyrimidinase (5,6-dihydrouracil) (DHPM1), EC 3.5.2.2
   5,6-dihydrouracil + H2O → N-Carbamoyl-beta-alanine + H+  (cytosol)
   Genes: k141_52_45
   Rhea 16121, 16122; KEGG R02269; MetaNetX MNXR97432

2. Dihydropyrimidinase (dihydrothymine) (DHPM2), EC 3.5.2.2
   5,6-Dihydrothymine + H2O → 3-Ureidoisobutyrate + H+  (cytosol)
   Genes: k141_52_45
   Rhea 37335, 37336; MetaNetX MNXR97433

3. Beta-ureidopropionase (D-3-amino-isobutanoate forming) (BUP2)
   3-Ureidoisobutyrate + H2O + 2 H+ → D-3-Amino-isobutanoate + CO2 + Ammonium  (cytosol)
   MetaNetX MNXR96346

4. Dihydrouracil dehydrogenase (NADP) (DURAD), EC 1.3.1.2
   5,6-dihydrouracil + NADP+ ⇌ H+ + NADPH + Uracil  (cytosol)
   Genes: k141_304_6
   Rhea 18093, 18094; KEGG R00978; MetaNetX MNXR97814

5. Dihydrothymin dehydrogenase (NADP) (DURAD2), EC 1.3.1.2
   5,6-Dihydrothymine + NADP+ ⇌ H+ + NADPH + Thymine  (cytosol)
   Genes: k141_304_6
   MetaNetX MNXR97815

Genes: k141_52_45, k141_304_6